One subsystem of Klebsiella_oxytoca_Metacyc (JunGeng/Microbiota-D3), a genome-scale metabolic model of Klebsiella oxytoca: 4 reactions and 4 genes.

1. catechol 1,2-dioxygenase;catechol-1,2-dioxygenase, EC 1.13.11.1
   catechol + oxygen -> cis,cis-muconate + 2 H+  (system)
   Genes: WP_047723859.1

2. muconate cycloisomerase;(+)-muconolactone cycloisomerase;2,5-dihydro-5-oxofuran-2-acetate lyase (decyclizing), EC 5.5.1.1
   cis,cis-muconate + H+ -> (+)-muconolactone  (system)
   Genes: WP_047723857.1
   Evidence: PMID 17172348

3. muconolactone isomerase, EC 5.3.3.4
   (+)-muconolactone -> (4,5-dihydro-5-oxofuran-2-yl)-acetate  (system)
   Genes: WP_047723858.1

4. beta-ketoadipate enol-lactone hydrolase, EC 3.1.1.24
   (4,5-dihydro-5-oxofuran-2-yl)-acetate + H2O -> 3-oxoadipate + H+  (system)
   Genes: WP_047723729.1

Genes: WP_047723859.1, WP_047723729.1, WP_047723858.1, WP_047723857.1

Subsystem: catechol degradation to beta-ketoadipate